Starch and sucrose metabolism in an organism or community that the file does not name
Subsystem of M4_S151.asm1 (Gibbons-Lab/2023_cdiff_venturelli), a genome-scale metabolic model of an organism or community that the file does not name. It holds 8 reactions and 15 genes.
The model file names no subsystems; reactions are grouped by the subsystem or pathway that their identifiers have in BiGG, VMH, KEGG or MetaCyc, so a group may be only a fragment of its pathway.

- Cellobiose 6 phosphate C12H21O14P + H2O → D-Glucose 6-phosphate + D-Glucose + 2 H+ in the cytosol. 6PHBG_2, encoded by M4_S151_k141_23_12 or M4_S151_k141_35_21 or M4_S151_k141_35_27 or M4_S151_k141_63_41 or M4_S151_k141_8_37.
- H2O + Alpha,alpha'-Trehalose 6-phosphate ⇌ D-Fructose + D-Glucose 6-phosphate in the cytosol. Beta-fructofuranosidase, encoded by M4_S151_k141_53_215.
- H2O + Maltose 6'-phosphate ⇌ D-Glucose 6-phosphate + D-Glucose in the cytosol. Maltose 6  phosphate glucosidase (EC 3.2.1.122), encoded by M4_S151_k141_21_239 or M4_S151_k141_23_52 or M4_S151_k141_35_27.
- Cellobiose + H2O ⇌ 2 D-Glucose in the cytosol. Beta-glucosidase (EC 3.2.1.21, 3.2.1.74), encoded by M4_S151_k141_21_194.
- H2O + Sucrose 6-phosphate → Beta-D-fructose + D-Glucose 6-phosphate in the cytosol. FFSD_2, encoded by M4_S151_k141_73_178.
- H2O + Maltose → 2 D-Glucose in the cytosol. Alpha glucosidase (EC 3.2.1.20), encoded by M4_S151_k141_23_41 or M4_S151_k141_63_100.
- Maltose + Phosphate → Beta D Glucose 1 phosphate + D-Glucose in the cytosol. Maltose phosphorylase (EC 2.4.1.8), encoded by M4_S151_k141_76_115.
- Beta D Glucose 1 phosphate → D-Glucose 6-phosphate in the cytosol. PGMT_2, encoded by M4_S151_k141_35_25 or M4_S151_k141_76_116.